Arginine and proline metabolism in Enterococcus faecium HF50104
Subsystem of AGORA2 Enterococcus faecium HF50104, a genome-scale metabolic model of Enterococcus faecium HF50104, version 2.01. It holds 12 reactions and 12 genes.

1. 5-deoxyadenosine nuclosidase
   5-Deoxyadenosine + H2O -> 5-deoxyribose + Adenine  (cytosol)

2. Arginine deiminase, EC 3.5.3.6
   L-arginine + H2O -> L-citrulline + Ammonium  (cytosol)
   Genes: SQW_RS14090

3. Carbamate kinase, EC 2.7.2.2
   ATP + CO2 + Ammonium <-> ADP + Carbamoyl phosphate + 2 H+  (cytosol)
   Genes: SQW_RS14100

4. L-Erythro-4-Hydroxyglutamate:2-Oxoglutarate Aminotransferase, EC 2.6.1.1
   2-Oxoglutarate + erythro-4-hydroxy-L-glutamate(1-) -> 4-hydroxy-2-oxoglutarate(2-) + L-glutamate  (cytosol)
   Genes: SQW_RS07315 or SQW_RS08195 or SQW_RS06590

5. glutamate 5-kinase, EC 2.7.2.11
   ATP + L-glutamate -> ADP + L-Glutamate 5-phosphate  (cytosol)
   Genes: 1157480.3.578.peg

6. Glutamate-5-semialdehyde dehydrogenase, reversible, EC 1.2.1.41
   L-Glutamate 5-phosphate + H+ + NADPH <-> L-Glutamate 5-semialdehyde + NADP+ + phosphate  (cytosol)
   Genes: 1157480.3.577.peg

7. ornithine transacetylase, EC 2.3.1.35
   N(2)-acetyl-L-ornithine + L-glutamate <-> N-acetyl-L-glutamate(2-) + Ornithine  (cytosol)
   Genes: 1157480.3.2466_17.peg

8. ornithine cyclodeaminase, EC 4.3.1.12
   Ornithine -> Ammonium + L-proline  (cytosol)
   Genes: 1157480.3.2485.peg

9. L-ProlineNADP+ 5-oxidoreductase, EC 1.5.1.2
   NADP+ + L-proline <-> 1-Pyrroline-5-carboxylate + 2 H+ + NADPH  (cytosol)
   Genes: SQW_RS09760

10. L-ProlineNAD+ 5-Oxidoreductase, EC 1.5.1.2, 1.5.99.8
   NAD+ + L-proline -> 1-Pyrroline-5-carboxylate + 2 H+ + NADH  (cytosol)
   Genes: SQW_RS09760

11. methylthioadenosine nucleosidase, EC 3.2.2.16
   5-Methylthioadenosine + H2O -> 5-Methylthio-D-ribose + Adenine  (cytosol)
   Genes: SQW_RS08255 and SQW_RS08255

12. 5-methylthioribose kinase, EC 2.7.1.100
   5-Methylthio-D-ribose + ATP -> 5-Methylthio-5-deoxy-D-ribose 1-phosphate + ADP + H+  (cytosol)
   Genes: SQW_RS13275

Genes: SQW_RS14090, SQW_RS14100, SQW_RS07315, SQW_RS08195, SQW_RS06590, 1157480.3.577.peg, 1157480.3.578.peg, SQW_RS08255, SQW_RS13275, 1157480.3.2485.peg, 1157480.3.2466_17.peg, SQW_RS09760